One subsystem of OptFlux repository model yeast_7.6, a genome-scale metabolic model of Saccharomyces cerevisiae S288C: 1 reaction and 1 gene.
The model file names no subsystems; reactions are grouped by the subsystem or pathway that their identifiers have in BiGG, VMH, KEGG or MetaCyc, so a group may be only a fragment of its pathway.

1. GTP cyclohydrolase I
   GTP + H2O => 7,8-dihydroneopterin 3'-triphosphate + formate + H+  (cytoplasm)
   Genes: FOL2

Subsystem: superpathway of chorismate metabolism